ala_ana (SBRG/MetPath): Purine and Pyrimidine Biosynthesis
Organism: Escherichia coli str. K-12 substr. MG1655
25 reactions and 22 genes.

1. Phosphoribosylaminoimidazole carboxylase (mutase rxn), EC 5.4.99.18
   5-amino-1-(5-phospho-D-ribosyl)imidazole-4-carboxylate <-> 5-phosphoribosyl-5-carboxyaminoimidazole  (cytosol)
   Genes: purE

2. Aspartate carbamoyltransferase, EC 2.1.3.2
   L-Aspartate + Carbamoyl phosphate -> N-Carbamoyl-L-aspartate + H+ + Phosphate  (cytosol)
   Genes: (pyrI and pyrB) or pyrB

3. Dihydroorotase, EC 3.5.2.3
   (S)-Dihydroorotate + H2O <-> N-Carbamoyl-L-aspartate + H+  (cytosol)
   Genes: pyrC

4. CTP synthase (glutamine), EC 6.3.4.2
   ATP + L-Glutamine + H2O + UTP -> ADP + CTP + L-Glutamate + 2 H+ + Phosphate  (cytosol)
   Genes: pyrG

5. Dihydoorotic acid dehydrogenase (quinone8)
   (S)-Dihydroorotate + Ubiquinone-8 -> Orotate + Ubiquinol-8  (cytosol)
   Genes: pyrD

6. Orotate phosphoribosyltransferase, EC 2.4.2.10
   Orotidine 5'-phosphate + Diphosphate <-> Orotate + 5-Phospho-alpha-D-ribose 1-diphosphate  (cytosol)
   Genes: pyrE

7. Glutamine phosphoribosyldiphosphate amidotransferase, EC 2.4.2.14
   L-Glutamine + H2O + 5-Phospho-alpha-D-ribose 1-diphosphate -> L-Glutamate + Diphosphate + 5-Phospho-beta-D-ribosylamine  (cytosol)
   Genes: purF

8. Phosphoribosylglycinamide synthase, EC 6.3.4.13
   ATP + Glycine + 5-Phospho-beta-D-ribosylamine <-> ADP + N1-(5-Phospho-D-ribosyl)glycinamide + H+ + Phosphate  (cytosol)
   Genes: purD

9. Phosphoribosylglycinamide formyltransferase, EC 2.1.2.2
   10-Formyltetrahydrofolate + N1-(5-Phospho-D-ribosyl)glycinamide <-> N2-Formyl-N1-(5-phospho-D-ribosyl)glycinamide + H+ + 5,6,7,8-Tetrahydrofolate  (cytosol)
   Genes: purN

10. Phosphoribosylformylglycinamidine synthase, EC 6.3.5.3
   ATP + N2-Formyl-N1-(5-phospho-D-ribosyl)glycinamide + L-Glutamine + H2O -> ADP + 2-(Formamido)-N1-(5-phospho-D-ribosyl)acetamidine + L-Glutamate + H+ + Phosphate  (cytosol)
   Genes: purL

11. Phosphoribosylaminoimidazole synthase, EC 6.3.3.1
   ATP + 2-(Formamido)-N1-(5-phospho-D-ribosyl)acetamidine -> ADP + 5-amino-1-(5-phospho-D-ribosyl)imidazole + 2 H+ + Phosphate  (cytosol)
   Genes: purM

12. Phosphoribosylaminoimidazole carboxylase, EC 6.3.4.18
   5-amino-1-(5-phospho-D-ribosyl)imidazole + ATP + Bicarbonate -> 5-phosphoribosyl-5-carboxyaminoimidazole + ADP + H+ + Phosphate  (cytosol)
   Genes: purK

13. Phosphoribosylaminoimidazolecarboxamide formyltransferase, EC 2.1.2.3
   10-Formyltetrahydrofolate + 5-Amino-1-(5-Phospho-D-ribosyl)imidazole-4-carboxamide <-> 5-Formamido-1-(5-phospho-D-ribosyl)imidazole-4-carboxamide + 5,6,7,8-Tetrahydrofolate  (cytosol)
   Genes: purH

14. IMP cyclohydrolase, EC 2.1.2.3, 3.5.4.10
   H2O + IMP <-> 5-Formamido-1-(5-phospho-D-ribosyl)imidazole-4-carboxamide  (cytosol)
   Genes: purH

15. GAR transformylase-T, EC 2.1.2, 2.1.2.-
   ATP + Formate + N1-(5-Phospho-D-ribosyl)glycinamide -> ADP + N2-Formyl-N1-(5-phospho-D-ribosyl)glycinamide + H+ + Phosphate  (cytosol)
   Genes: purT

16. Dihydroorotic acid (menaquinone-8)
   (S)-Dihydroorotate + Menaquinone 8 -> Menaquinol 8 + Orotate  (cytosol)
   Genes: pyrD

17. Orotidine-5'-phosphate decarboxylase, EC 4.1.1.23
   H+ + Orotidine 5'-phosphate -> CO2 + UMP  (cytosol)
   Genes: pyrF

18. Phosphoribosylaminoimidazolesuccinocarboxamide synthase, EC 6.3.2.6
   5-amino-1-(5-phospho-D-ribosyl)imidazole-4-carboxylate + L-Aspartate + ATP -> (S)-2-[5-Amino-1-(5-phospho-D-ribosyl)imidazole-4-carboxamido]succinate + ADP + H+ + Phosphate  (cytosol)
   Genes: purC

19. Adenylosuccinate lyase, EC 4.3.2.2
   (S)-2-[5-Amino-1-(5-phospho-D-ribosyl)imidazole-4-carboxamido]succinate <-> 5-Amino-1-(5-Phospho-D-ribosyl)imidazole-4-carboxamide + Fumarate  (cytosol)
   Genes: purB

20. Adenylsuccinate lyase, EC 4.3.2.2
   N6-(1,2-Dicarboxyethyl)-AMP <-> AMP + Fumarate  (cytosol)
   Genes: purB

21. Fumarate dependent DHORD, EC 1.3.98.1
   (S)-Dihydroorotate + Fumarate -> Orotate + Succinate  (cytosol)

22. Adenylosuccinate synthase, EC 6.3.4.4
   L-Aspartate + GTP + IMP -> N6-(1,2-Dicarboxyethyl)-AMP + GDP + 2 H+ + Phosphate  (cytosol)
   Genes: purA

23. GMP reductase, EC 1.7.1.7
   GMP + 2 H+ + NADPH -> IMP + NADP+ + Ammonium  (cytosol)
   Genes: guaC

24. IMP dehydrogenase, EC 1.1.1.205
   H2O + IMP + NAD+ -> H+ + NADH + Xanthosine 5'-phosphate  (cytosol)
   Genes: guaB

25. GMP synthase, EC 6.3.5.2
   ATP + L-Glutamine + H2O + Xanthosine 5'-phosphate -> AMP + L-Glutamate + GMP + 2 H+ + Diphosphate  (cytosol)
   Genes: guaA

Genes: purB, purA, purH, purK, purE, pyrI, pyrB, pyrG, pyrD, pyrC, purN, purT, purF, guaC, guaA, guaB, pyrF, pyrE, purD, purM, purC, purL